Starch and sucrose metabolism in Flavonifractor plautii
Subsystem of KBase model GCF_001688625.2, a genome-scale metabolic model of Flavonifractor plautii. It holds 8 reactions and 6 genes.
The model file names no subsystems; reactions are grouped by the subsystem or pathway that their identifiers have in BiGG, VMH, KEGG or MetaCyc, so a group may be only a fragment of its pathway.

1. maltose glucohydrolase (rxn00022_c0), EC 3.2.1.20
   H2O + Maltose → 2 D-Glucose  (cytosol)
   Genes: A4U99_RS11565
   KEGG R06084

2. Amylomaltase (maltotetraose) (rxn08127_c0), EC 2.4.1.25, 2.4.1.8, 3.2.1.20
   Maltose + Maltotetraose ⇌ D-Glucose + Maltopentaose  (cytosol)
   Genes: A4U99_RS07720

3. alpha,alpha-Trehalose:orthophosphate beta-D-glucosyltransferase (rxn01966_c0), EC 2.4.1.64
   Phosphate + TRHL ⇌ D-Glucose + beta-D-Glucose 1-phosphate  (cytosol)
   Genes: A4U99_RS11615
   KEGG R06053

4. Maltose:phosphate 1-beta-D-glucosyltransferase (rxn01132_c0), EC 2.4.1.8
   Phosphate + Maltose ⇌ D-Glucose + beta-D-Glucose 1-phosphate  (cytosol)
   Genes: A4U99_RS11615
   KEGG R06040

5. Amylomaltase (maltopentaose) (rxn08128_c0), EC 2.4.1.25, 2.4.1.8, 3.2.1.20
   Maltose + Maltopentaose ⇌ D-Glucose + Maltohexaose  (cytosol)
   Genes: A4U99_RS07720

6. Amylomaltase (maltotriose) (rxn08126_c0), EC 2.4.1.25, 2.4.1.8, 3.2.1.20
   Maltose + Amylotriose ⇌ D-Glucose + Maltotetraose  (cytosol)
   Genes: A4U99_RS07720

7. beta-D-Glucose 1-phosphate 1,6-phosphomutase (rxn01967_c0), EC 5.4.2.6
   beta-D-Glucose 1-phosphate ⇌ beta-D-Glucose 6-phosphate  (cytosol)
   Genes: A4U99_RS11580
   KEGG R02728

8. ATP:alpha-D-glucose-1-phosphate adenylyltransferase (rxn00695_c0), EC 2.7.7.27
   ATP + Glucose-1-phosphate ⇌ PPi + ADPglucose  (cytosol)
   Genes: A4U99_RS04355 and A4U99_RS04360
   KEGG R00948

Genes: A4U99_RS11565, A4U99_RS07720, A4U99_RS04355, A4U99_RS04360, A4U99_RS11615, A4U99_RS11580